AGORA2 Streptococcus pneumoniae MLV 016: Vitamin B6 metabolism
Organism: Streptococcus pneumoniae MLV 016
4 reactions and 5 genes.

- H2O + O-Phospho-4-hydroxy-L-threonine => 4-Hydroxy-L-threonine + phosphate in the cytosol. 4-Hydroxy-L-threonine synthase (EC 4.2.3.1), encoded by SPMLV016_RS13710.
- D-Erythrose 4-phosphate + H2O + NAD+ <=> 4-Phospho-D-erythronate + 2 H+ + NADH in the cytosol. Erythrose 4-phosphate dehydrogenase (EC 1.2.1.72), encoded by 453366.3.1960.peg.
- Glyceraldehyde 3-phosphate + L-glutamine + D-ribulose 5-phosphate(2-) => L-glutamate + 3 H2O + H+ + phosphate + Pyridoxal 5-phosphate in the cytosol. Pyridoxine biosynthesis glutamine amidotransferase (EC 2.4.2.-), encoded by SPMLV016_RS09245 or SPMLV016_RS09250.
- ATP + Pyridoxal => ADP + H+ + Pyridoxal 5-phosphate in the cytosol. Pyridoxal Kinase (EC 2.7.1.35), encoded by 453366.3.301_12.peg.